# Biosynthesis of cofactors - Phycobium rhodophyticola
KEGG pathway prhd01240
Organism: Phycobium rhodophyticola (Prokaryotes > Bacteria > Alphaproteobacteria > Phycobium)
The steps and any description are KEGG's general ones. This genome's genes are matched to them by orthology.
Only part of this genome's gene assignments is listed here.
Class: Pathway map

Pyrimidine ribonucleotide biosynthesis, UMP => UDP/UTP,CDP/CTP (module M00052, partly present)
(1) UMP <=> UDP. ATP + UMP <=> ADP + UDP (R00158, EC 2.7.4.22). Catalysed by uridylate kinase: pyrH (N4R57_10570).
(2) UDP <=> UTP. ATP + UDP <=> ADP + UTP (R00156, EC 2.7.4.6). Catalysed by nucleoside-diphosphate kinase: ndk (N4R57_07775).
(3) UTP => CTP. Reaction R00571 or R00573.
(4) CTP <=> CDP. ATP + CDP <=> ADP + CTP (R00570, EC 2.7.4.6). Catalysed by nucleoside-diphosphate kinase: ndk.

Adenine ribonucleotide biosynthesis, IMP => ADP,ATP (module M00049, partly present)
(1) IMP => N6-(1,2-Dicarboxyethyl)-AMP. Reaction R01135.
(2) N6-(1,2-Dicarboxyethyl)-AMP => AMP. N6-(1,2-Dicarboxyethyl)-AMP <=> Fumarate + AMP (R01083, EC 4.3.2.2). Catalysed by adenylosuccinate lyase: purB (N4R57_12470).
(3) AMP => ADP. Reaction R00127 or R00333.
(4) ADP => ATP. ATP + NDP <=> ADP + Nucleoside triphosphate (R00331, EC 2.7.4.6). Catalysed by nucleoside-diphosphate kinase: ndk.

Further reactions
  Hydrogenobyrinate a,c diamide => Cob(II)yrinate a,c diamide. Hydrogenobyrinate a,c diamide + Cobalt ion + ATP + H2O <=> Cob(II)yrinate a,c diamide + Orthophosphate + ADP + H+ (R05227, EC 6.6.1.2). Catalysed by cobaltochelatase CobT: cobT (N4R57_08015).
  L-Glutamate => L-Glutamyl-tRNA(Glu). tRNA(Glu) + L-Glutamate + ATP <=> L-Glutamyl-tRNA(Glu) + Diphosphate + AMP (R05578, EC 6.1.1.17). Catalysed by glutamyl-tRNA synthetase: gltX (N4R57_10370).
  Malonyl-[acp] methyl ester => 3-Ketoglutaryl-[acp] methyl ester. Malonyl-[acp] methyl ester + Malonyl-[acyl-carrier protein] <=> 3-Ketoglutaryl-[acp] methyl ester + CO2 + Acyl-carrier protein (R10115, EC 2.3.1.179, 2.3.1.41). Catalysed by 3-oxoacyl-[acyl-carrier-protein] synthase I: fabB (N4R57_05815); 3-oxoacyl-[acyl-carrier-protein] synthase II: fabF (N4R57_12340).
  Glutaryl-[acp] methyl ester => 3-Ketopimeloyl-[acp] methyl ester. Glutaryl-[acp] methyl ester + Malonyl-[acyl-carrier protein] <=> 3-Ketopimeloyl-[acp] methyl ester + CO2 + Acyl-carrier protein (R10119, EC 2.3.1.179, 2.3.1.41). Catalysed by 3-oxoacyl-[acyl-carrier-protein] synthase I: fabB; 3-oxoacyl-[acyl-carrier-protein] synthase II: fabF.
  GTP => 2,5-Diamino-6-(5-phospho-D-ribosylamino)pyrimidin-4(3H)-one. GTP + 4 H2O <=> Formate + 2,5-Diamino-6-(5-phospho-D-ribosylamino)pyrimidin-4(3H)-one + 2 Orthophosphate (R00425, EC 3.5.4.25). Catalysed by 3,4-dihydroxy 2-butanone 4-phosphate synthase / GTP cyclohydrolase II: ribB (N4R57_06325).
  D-Ribulose 5-phosphate => L-3,4-Dihydroxybutan-2-one 4-phosphate. D-Ribulose 5-phosphate <=> L-3,4-Dihydroxybutan-2-one 4-phosphate + Formate (R07281, EC 4.1.99.12). Catalysed by 3,4-dihydroxy 2-butanone 4-phosphate synthase / GTP cyclohydrolase II: ribB.
  2-Polyprenyl-6-hydroxyphenol => 2-Polyprenyl-6-methoxyphenol. 2-Polyprenyl-6-hydroxyphenol + S-Adenosyl-L-methionine <=> 2-Polyprenyl-6-methoxyphenol + S-Adenosyl-L-homocysteine (R08769, EC 2.1.1.222). Catalysed by 2-polyprenyl-6-hydroxyphenyl methylase / 3-demethylubiquinone-9 3-methyltransferase: ubiG (N4R57_21290).
  3-Demethylubiquinol => Ubiquinol. S-Adenosyl-L-methionine + 3-Demethylubiquinol <=> S-Adenosyl-L-homocysteine + Ubiquinol (R12657, EC 2.1.1.64). Catalysed by 2-polyprenyl-6-hydroxyphenyl methylase / 3-demethylubiquinone-9 3-methyltransferase: ubiG.
  Glycine => 5-Aminolevulinate. Succinyl-CoA + Glycine <=> 5-Aminolevulinate + CoA + CO2 (R00830, EC 2.3.1.37). Catalysed by 5-aminolevulinate synthase: hemA (N4R57_07375).
  O-Phospho-4-hydroxy-L-threonine => 2-Amino-3-oxo-4-phosphonooxybutyrate. O-Phospho-4-hydroxy-L-threonine + NAD+ <=> 2-Amino-3-oxo-4-phosphonooxybutyrate + NADH + H+ (R05681, EC 1.1.1.262). Catalysed by 4-hydroxythreonine-4-phosphate dehydrogenase: pdxA (N4R57_07700).
  2-Amino-3-oxo-4-phosphonooxybutyrate => 3-Amino-2-oxopropyl phosphate. 2-Amino-3-oxo-4-phosphonooxybutyrate <=> 3-Amino-2-oxopropyl phosphate + CO2 (R07406, EC 1.1.1.262). Catalysed by 4-hydroxythreonine-4-phosphate dehydrogenase: pdxA.
  Pantetheine 4'-phosphate => Dephospho-CoA. ATP + Pantetheine 4'-phosphate <=> Diphosphate + Dephospho-CoA (R03035, EC 2.7.7.3). Catalysed by pantetheine-phosphate adenylyltransferase: coaD (N4R57_12230).
  L-Glutamine => Carbamoyl phosphate. 2 ATP + L-Glutamine + HCO3- + H2O <=> 2 ADP + Orthophosphate + L-Glutamate + Carbamoyl phosphate (R00575, EC 6.3.5.5). Catalysed by carbamoyl-phosphate synthase large subunit: carB (N4R57_03670).
  N-Carbamoyl-L-aspartate => (S)-Dihydroorotate. (S)-Dihydroorotate + H2O <=> N-Carbamoyl-L-aspartate (R01993, EC 3.5.2.3). Catalysed by dihydroorotase: pyrC (N4R57_08565).
  Orotidine 5'-phosphate => UMP. Orotidine 5'-phosphate <=> UMP + CO2 (R00965, EC 4.1.1.23). Catalysed by orotidine-5'-phosphate decarboxylase: pyrF (N4R57_00670).
  Molybdopterin => Adenylated molybdopterin. ATP + Molybdopterin <=> Diphosphate + Adenylated molybdopterin (R09726, EC 2.7.7.75). Catalysed by molybdopterin adenylyltransferase: moaB (N4R57_03925).
  5,10-Methylenetetrahydrofolate <=> 5,10-Methenyltetrahydrofolate. 5,10-Methylenetetrahydrofolate + NADP+ <=> 5,10-Methenyltetrahydrofolate + NADPH (R01220, EC 1.5.1.5). Catalysed by methylenetetrahydrofolate dehydrogenase (NADP+) / methenyltetrahydrofolate cyclohydrolase: folD (N4R57_05245).
  5,10-Methenyltetrahydrofolate <=> 10-Formyltetrahydrofolate. 5,10-Methenyltetrahydrofolate + H2O <=> 10-Formyltetrahydrofolate + H+ (R01655, EC 3.5.4.9). Catalysed by methylenetetrahydrofolate dehydrogenase (NADP+) / methenyltetrahydrofolate cyclohydrolase: folD.
  gamma-L-Glutamyl-L-cysteine => Glutathione. ATP + gamma-L-Glutamyl-L-cysteine + Glycine <=> ADP + Orthophosphate + Glutathione (R00497, EC 6.3.2.3). Catalysed by glutathione synthase: gshB (N4R57_14180).
  Enzyme N6-(dihydrolipoyl)lysine <=> Enzyme N6-(lipoyl)lysine. Enzyme N6-(dihydrolipoyl)lysine + NAD+ <=> Enzyme N6-(lipoyl)lysine + NADH + H+ (R07618, EC 1.8.1.4). Catalysed by dihydrolipoyl dehydrogenase: lpdA (N4R57_12280), lpdA (N4R57_14485).
  L-Methionine => S-Adenosyl-L-methionine. Orthophosphate + Diphosphate + S-Adenosyl-L-methionine <=> ATP + L-Methionine + H2O (R00177, EC 2.5.1.6). Catalysed by S-adenosylmethionine synthetase: metK (N4R57_05855).
  Nicotinate => Nicotinate D-ribonucleotide. Nicotinate D-ribonucleotide + Diphosphate + ADP + Orthophosphate <=> Nicotinate + 5-Phospho-alpha-D-ribose 1-diphosphate + ATP + H2O + H+ (R01724, EC 6.3.4.21). Catalysed by nicotinate phosphoribosyltransferase: pncB (N4R57_18070).
